Transport Inner Membrane in an organism or community that the file does not name
Subsystem of iEKO11_1354 (pascalaldo/bigg_models_data), a genome-scale metabolic model of an organism or community that the file does not name. It holds 7 reactions and 5 genes.

- L-tartrate [periplasm] <-> L-tartrate [cytosol]. Tartrate facilitated transport periplasm, no gene assigned.
- H+ [periplasm] + 4-Hydroxyphenylacetate [periplasm] -> H+ [cytosol] + 4-Hydroxyphenylacetate [cytosol]. 4 hydroxyphenylacetate transport in via proton symport periplasm, encoded by EKO11_3966.
- Aminoimidazole-riboside [periplasm] <-> Aminoimidazole-riboside [cytosol]. Aminoimidazole riboside facilitated transport periplasm, no gene assigned.
- L-Cystine [periplasm] + H2O [cytosol] + ATP [cytosol] -> H+ [cytosol] + L-Cystine [cytosol] + Phosphate [cytosol] + ADP [cytosol]. L cystine uptake via ABC system periplasm (EC 3.6.3.21), no gene assigned.
- 2 H+ [periplasm] + Oxaloacetate [periplasm] -> 2 H+ [cytosol] + Oxaloacetate [cytosol]. Oxaloacetate transport via proton symport 2 H  periplasm, encoded by EKO11_0211.
- Cellobiose [periplasm] + Phosphoenolpyruvate [cytosol] -> Pyruvate [cytosol] + Cellobiose 6 phosphate [cytosol]. cellobiose transport via PEPPyr periplasm, encoded by EKO11_2281 and EKO11_2280 and EKO11_2279.
- Phosphoenolpyruvate [cytosol] + Salicin [periplasm] -> Pyruvate [cytosol] + Salicin 6 phosphate [cytosol]. Salicin transport via PEPPyr periplasm, encoded by EKO11_2281 and EKO11_2280 and EKO11_2279.